One subsystem of AGORA2 Klebsiella pneumoniae subsp pneumoniae KPNIH14, a genome-scale metabolic model of Klebsiella pneumoniae subsp pneumoniae KPNIH14, version 2.01: 20 reactions and 33 genes.
Reactions are grouped by the subsystem they have in other AGORA2 strains.

1. acetyl-CoA C-acyltransferase (butanoyl-CoA) (r), EC 2.3.1.16
   Acetyl-CoA + Butanoyl-CoA <-> 3-Oxohexanoyl-CoA + Coenzyme A  (cytoplasm)
   Genes: KPNIH14_RS17550 or KPNIH14_RS20245 or KPNIH14_RS23865 or KPNIH14_RS06630 or WP_004151639.1 or KPNIH14_RS14835 or WP_004152058.1 or KPNIH14_RS17550 or WP_004151578.1 or WP_004151182.1 or KPNIH14_RS06630 or WP_004151558.1 or WP_002913358.1 or KPNIH14_RS14835 or KPNIH14_RS20245 or KPNIH14_RS23865 or WP_002916052.1 or KPNIH14_RS19055
   MetaNetX MNXR343

2. acetyl-CoA C-acyltransferase (hexanoyl-CoA) (r), EC 2.3.1.16
   Acetyl-CoA + Hexanoyl-CoA (n-C6:0CoA) <-> 3-Oxooctanoyl-CoA + Coenzyme A  (cytoplasm)
   Genes: KPNIH14_RS14835 or WP_004151639.1 or KPNIH14_RS06630 or KPNIH14_RS23865 or KPNIH14_RS20245 or KPNIH14_RS17550
   MetaNetX MNXR344

3. acetyl-CoA C-acyltransferase (octanoyl-CoA) (r), EC 2.3.1.16
   Acetyl-CoA + Octanoyl-CoA (n-C8:0CoA) <-> 3-Oxodecanoyl-CoA + Coenzyme A  (cytoplasm)
   Genes: KPNIH14_RS23865 or KPNIH14_RS20245 or KPNIH14_RS17550 or KPNIH14_RS06630 or WP_004151639.1 or KPNIH14_RS14835
   MetaNetX MNXR345

4. acetyl-CoA C-acyltransferase (decanoyl-CoA) (r), EC 2.3.1.16
   Acetyl-CoA + Decanoyl-CoA (n-C10:0CoA) <-> 3-Oxododecanoyl-CoA + Coenzyme A  (cytoplasm)
   Genes: KPNIH14_RS14835 or WP_004151639.1 or KPNIH14_RS06630 or KPNIH14_RS20245 or KPNIH14_RS23865 or KPNIH14_RS17550
   MetaNetX MNXR346

5. acetyl-CoA C-acyltransferase (dodecanoyl-CoA) (r), EC 2.3.1.16
   Acetyl-CoA + Dodecanoyl-CoA (n-C12:0CoA) <-> 3-Oxotetradecanoyl-CoA + Coenzyme A  (cytoplasm)
   Genes: KPNIH14_RS14835 or WP_004151639.1 or KPNIH14_RS06630 or KPNIH14_RS17550 or KPNIH14_RS23865 or KPNIH14_RS20245
   MetaNetX MNXR347

6. acetyl-CoA C-acyltransferase (tetradecanoyl-CoA) (r), EC 2.3.1.16
   Acetyl-CoA + Tetradecanoyl-CoA (n-C14:0CoA) <-> 3-oxopalmitoyl-CoA(4-) + Coenzyme A  (cytoplasm)
   Genes: KPNIH14_RS14835 or WP_004151639.1 or KPNIH14_RS06630 or KPNIH14_RS20245 or KPNIH14_RS23865 or KPNIH14_RS17550
   MetaNetX MNXR348

7. O-Acylcarnitine acylhydrolase
   Water + O-Acylcarnitine <-> R total + L-Carnitine + proton  (cytoplasm)
   Genes: WP_002895166.1 or WP_002886900.1 or KPNIH14_RS21775

8. Acylcoa Hydrolase, Cis, Cis-11, 14-Eicosadienoyl Coenzyme A
   cis,cis-11,14-eicosadienoyl-CoA + Water -> Coenzyme A + Cis,Cis-11,14-Eicosadienoic Acid + proton  (cytoplasm)
   Genes: KPNIH14_RS18200 or WP_004151123.1

9. (13Z,16Z)-Docosadi-13,16-enoyl-CoA hydrolase
   (13Z,16Z)-Docosadi-13,16-enoyl-CoA + Water <-> Coenzyme A + 13,16-Docosadienoic acid + 2 proton  (cytoplasm)
   Genes: WP_004151123.1 or KPNIH14_RS18200

10. fatty-acyl-ACP hydrolase, EC 3.1.2.21
   Water + Octanoyl-ACP (n-C8:0ACP) -> acyl carrier protein + proton + octanoate (n-C8:0)  (cytoplasm)
   Genes: KPNIH14_RS18200 or WP_004151123.1
   MetaNetX MNXR82687

11. Acetyl Coenzyme A Acp Transacylase, EC 2.3.1.38
   acyl carrier protein + Acetyl-CoA <-> Acetyl-ACP + Coenzyme A  (cytoplasm)
   Genes: (KPNIH14_RS11865 or KPNIH14_RS10350) and KPNIH14_RS11885
   MetaNetX MNXR35617

12. fatty-acyl-ACP hydrolase
   Decanoyl-ACP (n-C10:0ACP) + Water <-> acyl carrier protein + caprate + proton  (cytoplasm)
   Genes: WP_004151123.1 or KPNIH14_RS18200

13. Malonyl Coenzyme A-Acp Transacylase, EC 2.3.1.85
   acyl carrier protein + Malonyl-CoA <-> Coenzyme A + Malonyl-[acyl-carrier protein]  (cytoplasm)
   Genes: WP_002899289.1 or KPNIH14_RS11880 or KPNIH14_RS19445
   MetaNetX MNXR35619

14. (3S)-3-Hydroxyacyl-CoA:NAD+ oxidoreductase
   (S)-3-Hydroxyacyl-CoA + Nicotinamide adenine dinucleotide <-> 3-Oxoacyl-CoA + proton + Nicotinamide adenine dinucleotide - reduced  (cytoplasm)
   Genes: KPNIH14_RS06625 or WP_071526697.1 or KPNIH14_RS17555 or KPNIH14_RS23870

15. (S)-3-Hydroxybutanoyl-CoA:NADP+ oxidoreductase
   3-Hydroxybutanoyl-CoA + Nicotinamide adenine dinucleotide phosphate <-> Acetoacetyl-CoA + 2 proton + Nicotinamide adenine dinucleotide phosphate - reduced  (cytoplasm)
   Genes: KPNIH14_RS23870 or WP_004151181.1

16. Palmitoyl Coenzyme A Hydrolase, EC 3.1.2.2
   clupanodonyl CoA + Water -> clupanodonic acid + Coenzyme A + proton  (cytoplasm)
   Genes: WP_004151123.1 or KPNIH14_RS18200

17. Palmitoyl Coenzyme A Hydrolase, EC 3.1.2.2
   11Z,14Z,17Z-Eicosatrienoyl Coenzyme A + Water -> 11,14,17-Eicosatrienoic acid + Coenzyme A + proton  (cytoplasm)
   Genes: WP_004151123.1 or KPNIH14_RS18200

18. Palmitoyl Coenzyme A Hydrolase, EC 3.1.2.2
   adrenyl coenzyme A + Water -> adrenic acid + Coenzyme A + proton  (cytoplasm)
   Genes: WP_004151123.1 or KPNIH14_RS18200

19. (9S,10S)-10-hydroxy-9-(phosphonooxy)octadecanoate phosphohydrolase
   Water + (9S,10S)-10-Hydroxy-9-(phosphonooxy)octadecanoate <-> (9S,10S)-9,10-Dihydroxyoctadecanoate + proton + hydrogenphosphate  (cytoplasm)
   Genes: WP_004151656.1

20. Palmitoyl-CoA:retinol O-acyltransferase
   O2 + Palmitoyl-CoA (n-C16:0CoA) + All-trans-Retinol -> Retinyl Palmitate + Coenzyme A + Water  (cytoplasm)
   Genes: WP_002913196.1 or KPNIH14_RS17725 or WP_002913722.1

Subsystem: Fatty acid oxidation